Alanine, aspartate and glutamate metabolism in an organism or community that the file does not name
Subsystem of Rm1021_BL225C (diCenzo-GC/S_meliloti_pSymA_swapping), a genome-scale metabolic model of an organism or community that the file does not name. It holds 16 reactions and 41 genes.
The model file names no subsystems; reactions are grouped by the subsystem or pathway that their identifiers have in BiGG, VMH, KEGG or MetaCyc, so a group may be only a fragment of its pathway.

- H2O + O2 + L-Aspartate -> H2O2 + NH3 + Oxaloacetate in the cytoplasm. L-Aspartic acid:oxygen oxidoreductase (deaminating) (EC 1.4.3.16, 1.4.3.2), encoded by smc02599 or (smc02599).
- 2-Oxoglutarate + L-Aspartate <-> L-Glutamate + Oxaloacetate in the cytoplasm. L-Aspartate:2-oxoglutarate aminotransferase (EC 2.6.1.1), encoded by (smc04326 or smc01578 or smc00294 or smc00387 or smc02262 or Annotated_BL225C.CDS.13334 or smc01969 or smc04386) or ((smc04326 or smc01578 or smc00294 or smc00387 or smc02262 or smc01969 or smc04386) or (Annotated_BL225C.CDS.12093 or Annotated_BL225C.CDS.11462 or Annotated_BL225C.CDS.11393)).
- NADP + 2 L-Glutamate <-> NADPH + H+ + L-Glutamine + 2-Oxoglutarate in the cytoplasm. L-Glutamate:NADP+ oxidoreductase (transaminating) (EC 1.4.1.13), encoded by ((smc04026 or smc01814) and smc04028) or (((smc04026 or smc01814) and smc04028)).
- NAD + H2O + L-Glutamate <-> NADH + H+ + NH3 + 2-Oxoglutarate in the cytoplasm. L-Glutamate:NAD+ oxidoreductase (deaminating) (EC 1.4.1.2, 1.4.1.3, 1.4.1.4), encoded by smc04085 or (smc04085).
- NADP + H2O + L-Glutamate <-> NADPH + H+ + NH3 + 2-Oxoglutarate in the cytoplasm. L-Glutamate:NADP+ oxidoreductase (deaminating) (EC 1.4.1.3, 1.4.1.4), encoded by Annotated_BL225C.CDS.11061 or False.
- 2-Oxoglutarate + GABA <-> L-Glutamate + 4-Oxobutanoate in the cytoplasm. 4-Aminobutanoate:2-oxoglutarate aminotransferase (EC 2.6.1.19), encoded by (Annotated_BL225C.CDS.12538 or Annotated_BL225C.CDS.12964) or False.
- NH3 + ATP + L-Glutamate -> H+ + Phosphate + ADP + L-Glutamine in the cytoplasm. L-Glutamate:ammonia ligase (ADP-forming) (EC 6.3.1.2), encoded by (smc00948 or Annotated_BL225C.CDS.13497 or smc00762 or smc01594 or smc02352) or ((smc00948 or smc00762 or smc01594 or smc02352)).
- H2O + L-Glutamine -> NH3 + L-Glutamate in the cytoplasm. L-Glutamine amidohydrolase (EC 3.5.1.2, 3.5.1.38, 6.3.5.4), encoded by smc00486 or (smc00486).
- NAD + 2 H2O + 1-Pyrroline-5-carboxylate <-> NADH + H+ + L-Glutamate in the cytoplasm. L-1-Pyrroline-5-carboxylate:NAD+ oxidoreductase (EC 1.5.1.12), encoded by smc02181 or (smc02181).
- L-Glutamine + D-fructose-6-phosphate <-> L-Glutamate + D-Glucosamine phosphate in the cytoplasm. L-Glutamine:D-fructose-6-phosphate aminotransferase (hexose (EC 2.6.1.16), encoded by (smc00231) or ((Annotated_BL225C.CDS.11579)).
- H2O + ATP + L-Glutamine + L-Aspartate -> PPi + L-Glutamate + AMP + L-Asparagine in the cytoplasm. L-aspartate:L-glutamine amido-ligase (AMP-forming) (EC 6.3.5.4), encoded by Annotated_BL225C.CDS.13575 or False.
- NADP + H2O + 4-Oxobutanoate -> NADPH + 2 H+ + Succinate in the cytoplasm. Succinate-semialdehyde:NADP+ oxidoreductase (EC 1.2.1.16, 1.2.1.79), encoded by (Annotated_BL225C.CDS.11079 or Annotated_BL225C.CDS.12539 or Annotated_BL225C.CDS.11520 or smc02780 or Annotated_BL225C.CDS.12963 or Annotated_BL225C.CDS.10620) or (smc02780).
- Glyoxalate + L-Alanine <-> Pyruvate + Glycine in the cytoplasm. L-Alanine:glyoxylate aminotransferase (EC 2.6.1.44), encoded by (Annotated_BL225C.CDS.11832 and Annotated_BL225C.CDS.11832) or False.
- NAD + H2O + L-Alanine <-> NADH + H+ + Pyruvate + NH3 in the cytoplasm. L-Alanine:NAD+ oxidoreductase (deaminating) (EC 1.4.1.1), encoded by smc01169 or (smc01169).
- ATP + L-Aspartate + Citrulline <-> PPi + AMP + L-Argininosuccinate in the cytoplasm. L-Citrulline:L-aspartate ligase (AMP-forming) (EC 6.3.4.5), encoded by smc03826 or (smc03826).
- L-Argininosuccinate <-> Fumarate + L-Arginine in the cytoplasm. N-(L-Argininosuccinate) arginie-lyase (EC 4.3.2.1), encoded by (smc00725 or Annotated_BL225C.CDS.12712) or ((smc00725)).